AGORA2 Streptococcus mutans 1SM1: Lysine metabolism
Organism: Streptococcus mutans 1SM1
9 reactions and 11 genes.

- N2-Acetyl-L-aminoadipyl-delta-phosphate + Nicotinamide adenine dinucleotide phosphate - reduced -> N2-Acetyl-L-aminoadipate semialdehyde + Nicotinamide adenine dinucleotide phosphate + hydrogenphosphate in the cytosol. Lysine biosynthesis AAA pathway 2/AcetylCoA to Lysine, encoded by SMU21_RS02670 or WP_002272023.1.
- Water + Lysopine + Nicotinamide adenine dinucleotide phosphate <-> proton + L-lysine + Nicotinamide adenine dinucleotide phosphate - reduced + Pyruvate in the cytosol. N2-(D-1-carboxylethyl)-L-lysine:NADP+ oxidoreductase (L-lysine-forming), encoded by SMU21_RS01755 or WP_002272113.1.
- L-Aspartate 4-semialdehyde + Pyruvate <-> 4-hydroxy-tetrahydrodipicolinate + Water + proton in the cytosol. 4-hydroxy-tetrahydrodipicolinate synthase, encoded by 857151.3.1413.peg.
- 4-hydroxy-tetrahydrodipicolinate + proton + Nicotinamide adenine dinucleotide - reduced <-> Water + Nicotinamide adenine dinucleotide + 2,3,4,5-Tetrahydrodipicolinate in the cytosol. 4-hydroxy-tetrahydrodipicolinate reductase, encoded by 857151.3.200.peg.
- L-glutamate + Water + proton + 2,3,4,5-Tetrahydrodipicolinate -> LL-2,6-Diaminoheptanedioate + 2-Oxoglutarate in the cytosol. L,L-diaminopimelate aminotransferase (irreversible), encoded by 857151.3.1810.peg.
- LL-2,6-Diaminoheptanedioate <-> meso-2,6-Diaminoheptanedioate in the cytosol. diaminopimelate epimerase (EC 5.1.1.7), encoded by I6L88_RS05240 [WP_002261952.1].
- 2-Oxoglutarate + N6-Acetyl-LL-2,6-diaminoheptanedioate <-> N Acetyl L 2 amino 6 oxopimelate + L-glutamate in the cytosol. Acetyl-L,L-diaminopimelate aminotransferase (EC 2.6.1.-), encoded by 857151.3.351.peg.
- Water + Nicotinamide adenine dinucleotide + L-saccharopinate(1-) <-> L-allysine + L-glutamate + proton + Nicotinamide adenine dinucleotide - reduced in the cytosol. N6-(L-1,3-Dicarboxypropyl)-L-lysine:NAD+ oxidoreductase, encoded by I6L88_RS03120 [WP_002268538.1].
- Water + N6-Acetyl-LL-2,6-diaminoheptanedioate -> LL-2,6-Diaminoheptanedioate + Acetate in the cytosol. N-acetyl-L,L-diaminopimelate deacetylase irreversible, encoded by SMU21_RS07770.